Amino acids and related molecules in an organism or community that the file does not name
Subsystem of lane122s000527_megahit (franciscozorrilla/soil_auxo), a genome-scale metabolic model of an organism or community that the file does not name. It holds 13 reactions and 5 genes.
The model file names no subsystems; reactions are grouped by the subsystem or pathway that their identifiers have in BiGG, VMH, KEGG or MetaCyc, so a group may be only a fragment of its pathway.

1. Arginase, EC 3.5.3.1
   L-Arginine + H2O => L Ornithine + Urea  (cytosol)
   Genes: k141_27_flag_1_multi_208_0000_len_83649_4
   Rhea 20569, 20570; KEGG R00551; MetaNetX MNXR95945

2. Ornithine carbamoyltransferase, EC 2.1.3.3
   Carbamoyl phosphate + L Ornithine <=> L-Citrulline + H+ + Phosphate  (cytosol)
   Genes: k141_49_flag_1_multi_219_0000_len_118139_69
   Rhea 19513, 19514; KEGG R01398; MetaNetX MNXR102137

3. Ornithine transacetylase, EC 2.3.1.35
   N2-Acetyl-L-ornithine + L-Glutamate <=> N-Acetyl-L-glutamate + L Ornithine  (cytosol)
   Rhea 15349, 15350; KEGG R02282; MetaNetX MNXR102221

4. Dihydroxy acid dehydratase  2 3 dihydroxy 3 methylpentanoate
   (R)-2,3-Dihydroxy-3-methylpentanoate => R 2 Oxo 3 methylpentanoate + H2O  (cytosol)
   MetaNetX MNXR97360

5. Isoleucine dehydrogenase, EC 1.4.1.20, 1.4.1.9
   H2O + L-Isoleucine + Nicotinamide adenine dinucleotide <=> R 2 Oxo 3 methylpentanoate + H+ + Nicotinamide adenine dinucleotide - reduced + Ammonium  (cytosol)
   Genes: k141_34_flag_1_multi_208_0000_len_261654_184
   MetaNetX MNXR100816

6. Formimidoylglutamase, EC 3.5.3.8
   N-Formimidoyl-L-glutamate + H2O => Formamide + L-Glutamate  (cytosol)
   Rhea 22492, 22493; KEGG R02285; MetaNetX MNXR99593

7. Histidinol phosphate transaminase, EC 2.6.1.9
   L-Glutamate + 3-(Imidazol-4-yl)-2-oxopropyl phosphate <=> 2-Oxoglutarate + L-Histidinol phosphate  (cytosol)
   Genes: k141_9_flag_0_multi_219_9628_len_70833_40
   Rhea 23744, 23745; KEGG R03243; MetaNetX MNXR95852

8. 3 hydroxyisobutyryl CoA hydrolase, EC 3.1.2.4
   H2O + S 3 Hydroxyisobutyryl CoA C25H38N7O18P3S => 3-Hydroxy-2-methylpropanoate + Coenzyme A + 2 H+  (cytosol)
   MetaNetX MNXR137943

9. L methionine S oxide reductase  trdrd, EC 1.8.4.13, 1.8.4.14
   L Methionine S oxide + Reduced thioredoxin => H2O + L-Methionine + Oxidized thioredoxin  (cytosol)
   KEGG R02025; MetaNetX MNXR101484

10. L methionine R oxide  H2O2
   Hydrogen peroxide + L-Methionine => H2O + L methionine R oxide  (cytosol)
   Genes: k141_43_flag_1_multi_199_7221_len_358974_79
   MetaNetX MNXR101486

11. L methionine R oxide reductase  trdrd
   L methionine R oxide + Reduced thioredoxin => H2O + L-Methionine + Oxidized thioredoxin  (cytosol)
   Genes: k141_43_flag_1_multi_199_7221_len_358974_79
   MetaNetX MNXR101485

12. Methylmalonate semialdehyde dehydrogenase  acylating
   Coenzyme A + S Methylmalonate semialdehyde + Nicotinamide adenine dinucleotide => CO2 + Nicotinamide adenine dinucleotide - reduced + Propanoyl-CoA  (cytosol)
   MetaNetX MNXR101667

13. 2 keto 4 methylthiobutyrate transamination
   2-keto-4-methylthiobutyrate + L-Aspartate => L-Methionine + Oxaloacetate  (cytosol)
   MetaNetX MNXR105129